Gut microbiome atlas model msp_0347: Fatty acid biosynthesis
Organism: Clostridium paraputrificum (metagenomic species pangenome msp_0347)
36 reactions.
The model file names no subsystems; reactions are grouped by the subsystem or pathway that their identifiers have in BiGG, VMH, KEGG or MetaCyc, so a group may be only a fragment of its pathway.

1. Acetyl-CoA:carbon-dioxide ligase (ADP-forming), EC 6.4.1.2
   ATP + Acetyl-CoA + H2CO3 <=> ADP + Phosphate + H+ + Malonyl-CoA  (cytosol)

2. malonyl-ACP:[acyl-carrier-protein] transferase, EC 2.3.1.0, 2.3.1.39, 2.3.1.85, 2.3.1.86
   Malonyl-CoA + ACP <=> CoA + Malonyl-acyl-carrierprotein-  (cytosol)

3. Octanoyl-[acyl-carrier protein]:malonyl-[acyl-carrier-protein], EC 2.3.1.41, 2.3.1.85, 2.3.1.86, 2.3.1.179, 2.3.1.180
   H+ + Octanoyl-ACP + Malonyl-acyl-carrierprotein- => CO2 + 3-oxodecanoyl-acp + ACP  (cytosol)

4. (3R)-3-Hydroxydecanoyl-[acyl-carrier-protein]:NADP+ oxidoreductase, EC 1.1.1.100, 2.3.1.85, 2.3.1.86
   NADPH + H+ + 3-oxodecanoyl-acp => NADP + (R)-3-Hydroxydecanoyl-[acyl-carrier protein]  (cytosol)

5. (3R)-3-Hydroxybutanoyl-[acyl-carrier-protein] hydro-lyase, EC 2.3.1.85, 2.3.1.86, 4.2.1.58, 4.2.1.60, 4.2.1.61
   (R)-3-Hydroxydecanoyl-[acyl-carrier protein] <=> H2O + (2E)-Decenoyl-[acp]  (cytosol)

6. Decanoyl-[acyl-carrier protein]:malonyl-CoA, EC 1.3.1.9, 2.3.1.86
   NADH + H+ + (2E)-Decenoyl-[acp] => NAD + Decanoyl-ACP  (cytosol)

7. Decanoyl-[acyl-carrier protein]:malonyl-[acyl-carrier-protein], EC 2.3.1.41, 2.3.1.85, 2.3.1.86, 2.3.1.179, 2.3.1.180
   H+ + Decanoyl-ACP + Malonyl-acyl-carrierprotein- => CO2 + 3-oxododecanoyl-acp + ACP  (cytosol)

8. (3R)-3-Hydroxydodecanoyl-[acyl-carrier-protein]:NADP+ oxidoreductase, EC 1.1.1.100, 2.3.1.85, 2.3.1.86
   NADPH + H+ + 3-oxododecanoyl-acp => NADP + D-3-Hydroxydodecanoyl-[acp]  (cytosol)

9. (3R)-3-Hydroxybutanoyl-[acyl-carrier-protein] hydro-lyase, EC 2.3.1.85, 2.3.1.86, 4.2.1.58, 4.2.1.60, 4.2.1.61
   D-3-Hydroxydodecanoyl-[acp] <=> H2O + (2E)-Dodecenoyl-[acp]  (cytosol)

10. Dodecanoyl-[acyl-carrier protein]:malonyl-CoA, EC 1.3.1.9, 2.3.1.86
   NADH + H+ + (2E)-Dodecenoyl-[acp] => NAD + Dodecanoyl-ACP  (cytosol)

11. dodecanoyl-[acyl-carrier-protein]:malonyl-[acyl-carrier-protein], EC 2.3.1.41, 2.3.1.85, 2.3.1.86, 2.3.1.179, 2.3.1.180
   H+ + Dodecanoyl-ACP + Malonyl-acyl-carrierprotein- => CO2 + 3-oxotetradecanoyl-acp + ACP  (cytosol)

12. (3R)-3-Hydroxytetradecanoyl-[acyl-carrier-protein]:NADP+, EC 1.1.1.100, 2.3.1.85, 2.3.1.86
   NADPH + H+ + 3-oxotetradecanoyl-acp => NADP + HMA  (cytosol)

13. (3R)-3-Hydroxypalmitoyl-[acyl-carrier-protein] hydro-lyase, EC 2.3.1.85, 2.3.1.86, 4.2.1.61
   HMA <=> H2O + (2E)-Tetradecenoyl-[acp]  (cytosol)

14. Tetradecanoyl-[acyl-carrier protein]:malonyl-CoA, EC 1.3.1.9, 2.3.1.86
   NADH + H+ + (2E)-Tetradecenoyl-[acp] => NAD + Myristoyl-ACP  (cytosol)

15. Tetradecanoyl-[acyl-carrier protein]:malonyl-[acyl-carrier-protein], EC 2.3.1.41, 2.3.1.85, 2.3.1.86, 2.3.1.179, 2.3.1.180
   H+ + Myristoyl-ACP + Malonyl-acyl-carrierprotein- => CO2 + 3-oxohexadecanoyl-acp + ACP  (cytosol)

16. (3R)-3-Hydroxypalmitoyl-[acyl-carrier-protein]:NADP+ oxidoreductase, EC 1.1.1.100, 2.3.1.85, 2.3.1.86
   NADPH + H+ + 3-oxohexadecanoyl-acp => NADP + R-3-hydroxypalmitoyl-acyl-carrierprotein-  (cytosol)

17. (3R)-3-Hydroxypalmitoyl-[acyl-carrier-protein] hydro-lyase, EC 2.3.1.85, 2.3.1.86, 4.2.1.61
   R-3-hydroxypalmitoyl-acyl-carrierprotein- <=> H2O + (2E)-Hexadecenoyl-[acp]  (cytosol)

18. Hexadecanoyl-[acyl-carrier protein]:malonyl-CoA, EC 1.3.1.9, 2.3.1.86
   NADH + H+ + (2E)-Hexadecenoyl-[acp] => NAD + hexadecanoyl-acp  (cytosol)

19. Dodecanoyl-[acyl-carrier-protein] hydrolase, EC 3.1.2.21, 3.1.2.14
   H2O + Dodecanoyl-ACP => H+ + ddca + ACP  (cytosol)

20. fatty-acyl-ACP hydrolase, EC 3.1.2.14, 3.1.2.-
   H2O + Decanoyl-ACP => H+ + Decanoate + ACP  (cytosol)

21. butyryl-[acyl-carrier protein]:malonyl-[acyl-carrier-protein], EC 2.3.1.41, 2.3.1.85, 2.3.1.86, 2.3.1.179, 2.3.1.180
   H+ + Butyryl-ACP + Malonyl-acyl-carrierprotein- => CO2 + 3-Oxohexanoyl-[acp] + ACP  (cytosol)

22. (3R)-3-Hydroxyhexanoyl-[acyl-carrier-protein]:NADP+ oxidoreductase, EC 1.1.1.100, 2.3.1.85, 2.3.1.86
   NADPH + H+ + 3-Oxohexanoyl-[acp] => NADP + D-3-Hydroxyhexanoyl-[acp]  (cytosol)

23. (3R)-3-Hydroxybutanoyl-[acyl-carrier-protein] hydro-lyase, EC 2.3.1.85, 2.3.1.86, 4.2.1.58
   D-3-Hydroxyhexanoyl-[acp] <=> H2O + (2E)-Hexenoyl-[acp]  (cytosol)

24. Hexanoyl-[acyl-carrier protein]:malonyl-CoA, EC 1.3.1.9, 2.3.1.86
   NADH + H+ + (2E)-Hexenoyl-[acp] => NAD + Hexanoyl-ACP  (cytosol)

25. hexanoyl-[acyl-carrier protein]:malonyl-[acyl-carrier-protein], EC 2.3.1.41, 2.3.1.85, 2.3.1.86, 2.3.1.179, 2.3.1.180
   H+ + Hexanoyl-ACP + Malonyl-acyl-carrierprotein- => CO2 + 3-oxooctanoyl-acp + ACP  (cytosol)

26. (3R)-3-Hydroxyoctanoyl-[acyl-carrier-protein]:NADP+ oxidoreductase, EC 1.1.1.100, 2.3.1.85, 2.3.1.86
   NADPH + H+ + 3-oxooctanoyl-acp => NADP + (R)-3-Hydroxyoctanoyl-[acyl-carrier protein]  (cytosol)

27. (3R)-3-Hydroxybutanoyl-[acyl-carrier-protein] hydro-lyase, EC 2.3.1.85, 2.3.1.86, 4.2.1.58, 4.2.1.59, 4.2.1.61
   (R)-3-Hydroxyoctanoyl-[acyl-carrier protein] <=> H2O + (2E)-Octenoyl-[acp]  (cytosol)

28. Octanoyl-[acyl-carrier protein]:malonyl-CoA, EC 1.3.1.9, 2.3.1.86
   NADH + H+ + (2E)-Octenoyl-[acp] => NAD + Octanoyl-ACP  (cytosol)

29. fatty-acyl-ACP hydrolase, EC 3.1.2.14, 3.1.2.-
   H2O + Octanoyl-ACP => H+ + octanoate + ACP  (cytosol)

30. Acyl-[acyl-carrier-protein]:malonyl-[acyl-carrier-protein], EC 2.3.1.41, 2.3.1.85, 2.3.1.86, 2.3.1.179, 2.3.1.180
   H+ + Malonyl-acyl-carrierprotein- + Acetyl-ACP => CO2 + Acetoacetyl-ACP + ACP  (cytosol)

31. (3R)-3-Hydroxybutanoyl-[acyl-carrier protein]:NADP+ oxidoreductase, EC 1.1.1.100, 2.3.1.85, 2.3.1.86
   NADP + (R)-3-Hydroxybutanoyl-[acyl-carrier protein] <=> NADPH + H+ + Acetoacetyl-ACP  (cytosol)

32. (3R)-3-Hydroxybutanoyl-[acyl-carrier-protein] hydro-lyase, EC 4.2.1.58
   (R)-3-Hydroxybutanoyl-[acyl-carrier protein] <=> H2O + But-2-enoyl-[acyl-carrier protein]  (cytosol)

33. Butyryl-[acyl-carrier protein]:malonyl-CoA, EC 1.3.1.9, 2.3.1.86
   NADH + H+ + But-2-enoyl-[acyl-carrier protein] => NAD + Butyryl-ACP  (cytosol)

34. 3oxoacyl-acp reductase (c18:0), EC 1.1.1.100
   NADPH + H+ + 3-Oxostearoyl-[acp] => NADP + 3-Hydroxystearoyl-[acp]  (cytosol)

35. 3hydroxyacyl-acp dehydratase (c18:0), EC 4.2.1.-
   H2O + (2E)-Octadecenoyl-[acp] => 3-Hydroxystearoyl-[acp]  (cytosol)

36. rxn07579, EC 1.3.1.-
   NADH + H+ + (2E)-Octadecenoyl-[acp] => NAD + Stearoyl-[acyl-carrier protein]  (cytosol)